# Carbon metabolism - Burkholderia metallica
KEGG pathway bmec01200
Organism: Burkholderia metallica (Prokaryotes > Bacteria > Betaproteobacteria > Burkholderia)
The steps and any description are KEGG's general ones. This genome's genes are matched to them by orthology.
Class: Pathway map

Carbon metabolism is the most basic aspect of life. This map presents an overall view of central carbon metabolism, where the number of carbons is shown for each compound denoted by a circle, excluding a cofactor (CoA, CoM, THF, or THMPT) that is replaced by an asterisk. The map contains carbon utilization pathways of glycolysis (map00010), pentose phosphate pathway (map00030), and citrate cycle (map00020), and six known carbon fixation pathways (map00710 and map00720) as well as some pathways of methane metabolism (map00680). The six carbon fixation pathways are: (1) reductive pentose phosphate cycle (Calvin cycle) in plants and cyanobacteria that perform oxygenic photosynthesis, (2) reductive citrate cycle in photosynthetic green sulfur bacteria and some chemolithoautotrophs, (3) 3-hydroxypropionate bi-cycle in photosynthetic green nonsulfur bacteria, two variants of 4-hydroxybutyrate pathways in Crenarchaeota called (4) hydroxypropionate-hydroxybutyrate cycle and (5) dicarboxylate-hydroxybutyrate cycle, and (6) reductive acetyl-CoA pathway in methanogenic bacteria.

## Pentose phosphate pathway (Pentose phosphate cycle) (module M00004, complete in this genome)
1) beta-D-Glucose 6-phosphate => D-Glucono-1,5-lactone 6-phosphate. beta-D-Glucose 6-phosphate + NADP+ <=> D-Glucono-1,5-lactone 6-phosphate + NADPH + H+ (R02736, EC 1.1.1.363, 1.1.1.49). Catalysed by glucose-6-phosphate 1-dehydrogenase: WJ16_04450, WJ16_31420. Alternatively: beta-D-Glucose 6-phosphate + NAD+ <=> D-Glucono-1,5-lactone 6-phosphate + NADH + H+ (R10907, EC 1.1.1.363). Catalysed by glucose-6-phosphate 1-dehydrogenase: WJ16_04450, WJ16_31420.
2) D-Glucono-1,5-lactone 6-phosphate => 6-Phospho-D-gluconate. D-Glucono-1,5-lactone 6-phosphate + H2O <=> 6-Phospho-D-gluconate (R02035, EC 3.1.1.31). Catalysed by 6-phosphogluconolactonase: WJ16_04445; 6-phosphogluconolactonase: WJ16_11280, WJ16_12065, WJ16_16210.
3) 6-Phospho-D-gluconate => D-Ribulose 5-phosphate. 6-Phospho-D-gluconate + NADP+ <=> D-Ribulose 5-phosphate + CO2 + NADPH + H+ (R01528, EC 1.1.1.44). Catalysed by 6-phosphogluconate dehydrogenase: WJ16_23640. Alternatively: 6-Phospho-D-gluconate + NAD+ <=> D-Ribulose 5-phosphate + CO2 + NADH + H+ (R10221, EC 1.1.1.343). Catalysed by 6-phosphogluconate dehydrogenase: WJ16_23640.
4) D-Ribulose 5-phosphate <=> D-Xylulose 5-phosphate (R01529, EC 5.1.3.1). Catalysed by ribulose-phosphate 3-epimerase: WJ16_02275.
5) From the product of step 3: D-Ribulose 5-phosphate <=> D-Ribose 5-phosphate. D-Ribose 5-phosphate <=> D-Ribulose 5-phosphate (R01056, EC 5.3.1.6). Catalysed by ribose 5-phosphate isomerase A: WJ16_07510.
6) D-Ribose 5-phosphate + D-Xylulose 5-phosphate <=> Sedoheptulose 7-phosphate + D-Glyceraldehyde 3-phosphate. Sedoheptulose 7-phosphate + D-Glyceraldehyde 3-phosphate <=> D-Ribose 5-phosphate + D-Xylulose 5-phosphate (R01641, EC 2.2.1.1). Catalysed by transketolase: WJ16_02805, WJ16_20295, WJ16_20300.
7) Sedoheptulose 7-phosphate + D-Glyceraldehyde 3-phosphate <=> D-Erythrose 4-phosphate + D-Fructose 6-phosphate (R08575, EC 2.2.1.2). Catalysed by transaldolase: WJ16_12130.
8) D-Erythrose 4-phosphate + D-Xylulose 5-phosphate <=> D-Fructose 6-phosphate + D-Glyceraldehyde 3-phosphate. D-Fructose 6-phosphate + D-Glyceraldehyde 3-phosphate <=> D-Erythrose 4-phosphate + D-Xylulose 5-phosphate (R01067, EC 2.2.1.1). Catalysed by transketolase: WJ16_02805, WJ16_20295, WJ16_20300.
9) D-Fructose 6-phosphate <=> alpha-D-Glucose 6-phosphate. alpha-D-Glucose 6-phosphate <=> D-Fructose 6-phosphate (R13199, EC 5.3.1.9). Catalysed by glucose-6-phosphate isomerase: WJ16_09815.
10) alpha-D-Glucose 6-phosphate <=> beta-D-Glucose 6-phosphate (R02739, EC 5.3.1.9). Catalysed by glucose-6-phosphate isomerase: WJ16_09815.

## Citrate cycle (TCA cycle, Krebs cycle) (module M00009, complete in this genome)
1) Acetyl-CoA + Oxaloacetate <=> Citrate. Citrate + CoA <=> Acetyl-CoA + H2O + Oxaloacetate (R00351, EC 2.3.3.1, 2.3.3.5). Catalysed by citrate synthase: gltA (WJ16_23800), WJ16_27820; 2-methylcitrate synthase: WJ16_31870.
2) Citrate => Isocitrate. Citrate <=> cis-Aconitate + H2O (R01325, EC 4.2.1.3). Catalysed by aconitate hydratase 2 / 2-methylisocitrate dehydratase: WJ16_27930; aconitate hydratase A / 2-methylisocitrate dehydratase: acnA (WJ16_23745). Then: Isocitrate <=> cis-Aconitate + H2O (R01900, EC 4.2.1.3). Catalysed by aconitate hydratase 2 / 2-methylisocitrate dehydratase: WJ16_27930; aconitate hydratase A / 2-methylisocitrate dehydratase: acnA. Alternatively: Citrate <=> Isocitrate (R01324, EC 4.2.1.3). Catalysed by aconitate hydratase 2 / 2-methylisocitrate dehydratase: WJ16_27930; aconitate hydratase A / 2-methylisocitrate dehydratase: acnA.
3) Isocitrate => 2-Oxoglutarate. Isocitrate + NADP+ <=> Oxalosuccinate + NADPH + H+ (R01899, EC 1.1.1.42). Catalysed by isocitrate dehydrogenase: WJ16_12965, WJ16_12970. Then: Oxalosuccinate <=> 2-Oxoglutarate + CO2 (R00268, EC 1.1.1.42). Catalysed by isocitrate dehydrogenase: WJ16_12965, WJ16_12970. Alternatively: Isocitrate + NADP+ <=> 2-Oxoglutarate + CO2 + NADPH + H+ (R00267, EC 1.1.1.42). Catalysed by isocitrate dehydrogenase: WJ16_12965, WJ16_12970.
4) 2-Oxoglutarate + Enzyme N6-(lipoyl)lysine => [Dihydrolipoyllysine-residue succinyltransferase] S-succinyldihydrolipoyllysine. 2-Oxoglutarate + Thiamin diphosphate <=> 3-Carboxy-1-hydroxypropyl-ThPP + CO2 (R00621, EC 1.2.4.2). Catalysed by 2-oxoglutarate dehydrogenase E1 component: sucA (WJ16_07295). Then: 3-Carboxy-1-hydroxypropyl-ThPP + Enzyme N6-(lipoyl)lysine <=> [Dihydrolipoyllysine-residue succinyltransferase] S-succinyldihydrolipoyllysine + Thiamin diphosphate (R03316, EC 1.2.4.2). Catalysed by 2-oxoglutarate dehydrogenase E1 component: sucA. Alternatively: 2-Oxoglutarate + Enzyme N6-(lipoyl)lysine <=> [Dihydrolipoyllysine-residue succinyltransferase] S-succinyldihydrolipoyllysine + CO2 (R01700, EC 1.2.4.2). Catalysed by 2-oxoglutarate dehydrogenase E1 component: sucA.
5) [Dihydrolipoyllysine-residue succinyltransferase] S-succinyldihydrolipoyllysine => Succinyl-CoA + Enzyme N6-(dihydrolipoyl)lysine. Succinyl-CoA + Enzyme N6-(dihydrolipoyl)lysine <=> CoA + [Dihydrolipoyllysine-residue succinyltransferase] S-succinyldihydrolipoyllysine (R02570, EC 2.3.1.61). Catalysed by 2-oxoglutarate dehydrogenase E2 component (dihydrolipoamide succinyltransferase): WJ16_07300.
6) Enzyme N6-(dihydrolipoyl)lysine => Enzyme N6-(lipoyl)lysine. Enzyme N6-(dihydrolipoyl)lysine + NAD+ <=> Enzyme N6-(lipoyl)lysine + NADH + H+ (R07618, EC 1.8.1.4). Catalysed by dihydrolipoyl dehydrogenase: WJ16_05855, WJ16_07305, WJ16_11010.
7) Succinyl-CoA <=> Succinate. ATP + Succinate + CoA <=> ADP + Orthophosphate + Succinyl-CoA (R00405, EC 6.2.1.5). Catalysed by succinyl-CoA synthetase alpha subunit: WJ16_13580; succinyl-CoA synthetase beta subunit: sucC (WJ16_13585). Alternatively: Succinyl-CoA + Acetate <=> Acetyl-CoA + Succinate (R10343, EC 2.8.3.18). Catalysed by succinyl-CoA:acetate CoA-transferase: WJ16_24735.
8) Succinate <=> Fumarate. Quinone + Succinate <=> Hydroquinone + Fumarate (R02164, EC 1.3.5.1). Catalysed by succinate dehydrogenase flavoprotein subunit: WJ16_23785; succinate dehydrogenase iron-sulfur subunit: sdhB (WJ16_23790); succinate dehydrogenase cytochrome b subunit: WJ16_23775; succinate dehydrogenase membrane anchor subunit: WJ16_23780.
9) Fumarate <=> (S)-Malate. (S)-Malate <=> Fumarate + H2O (R01082, EC 4.2.1.2). Catalysed by fumarate hydratase, class I: WJ16_11400; fumarate hydratase, class II: WJ16_05095.
10) (S)-Malate => Oxaloacetate. (S)-Malate + NAD+ <=> Oxaloacetate + NADH + H+ (R00342, EC 1.1.1.37). Catalysed by malate dehydrogenase: WJ16_23765. Alternatively: (S)-Malate + Quinone <=> Oxaloacetate + Hydroquinone (R00361, EC 1.1.5.4). Catalysed by malate dehydrogenase (quinone): WJ16_20640.

## Methylcitrate cycle (module M00982, complete in this genome)
1) Oxaloacetate + Propanoyl-CoA <=> 2-Methylcitrate. 2-Methylcitrate + CoA <=> Propanoyl-CoA + Oxaloacetate + H2O (R00931, EC 2.3.3.5). Catalysed by 2-methylcitrate synthase: WJ16_31870.
2) 2-Methylcitrate => 2-Methyl-trans-aconitate. 2-Methylcitrate <=> 2-Methyl-trans-aconitate + H2O (R11263, EC 4.2.1.117). Catalysed by 2-methylcitrate dehydratase (2-methyl-trans-aconitate forming): WJ16_31865.
3) 2-Methyl-trans-aconitate <=> (Z)-But-2-ene-1,2,3-tricarboxylate (R11264, EC 5.3.3.-). Catalysed by 2-methylaconitate isomerase: WJ16_31860.
* Alternative to steps 2-3: 2-Methylcitrate => (Z)-But-2-ene-1,2,3-tricarboxylate. 2-Methylcitrate <=> (Z)-But-2-ene-1,2,3-tricarboxylate + H2O (R04424, EC 4.2.1.79). Catalysed by 2-methylcitrate dehydratase: prpD (WJ16_23750).
4) (Z)-But-2-ene-1,2,3-tricarboxylate <=> (2S,3R)-3-Hydroxybutane-1,2,3-tricarboxylate. (2S,3R)-3-Hydroxybutane-1,2,3-tricarboxylate <=> (Z)-But-2-ene-1,2,3-tricarboxylate + H2O (R04425, EC 4.2.1.99). Catalysed by aconitate hydratase 2 / 2-methylisocitrate dehydratase: WJ16_27930; aconitate hydratase A / 2-methylisocitrate dehydratase: acnA.
5) (2S,3R)-3-Hydroxybutane-1,2,3-tricarboxylate <=> Succinate. (2S,3R)-3-Hydroxybutane-1,2,3-tricarboxylate <=> Pyruvate + Succinate (R00409, EC 4.1.3.30). Catalysed by isocitrate/methylisocitrate lyase: WJ16_10505, WJ16_29820; methylisocitrate lyase: prpB (WJ16_31875).
6) Succinate <=> Fumarate. Reaction R02164 (WJ16_23785, sdhB, WJ16_23775, WJ16_23780), as in step 8 of module M00009.
7) Fumarate <=> (S)-Malate. Reaction R01082 (WJ16_11400, WJ16_05095), as in step 9 of module M00009.
8) (S)-Malate => Oxaloacetate. Reaction R00342 (WJ16_23765), as in step 10 of module M00009. Alternatively: Reaction R00361 (WJ16_20640), as in step 10 of module M00009.

## Glycolysis, core module involving three-carbon compounds (module M00002, complete in this genome)
1) Glycerone phosphate <=> D-Glyceraldehyde 3-phosphate. D-Glyceraldehyde 3-phosphate <=> Glycerone phosphate (R01015, EC 5.3.1.1). Catalysed by triosephosphate isomerase (TIM): WJ16_11710.
2) D-Glyceraldehyde 3-phosphate <=> 3-Phospho-D-glyceroyl phosphate. D-Glyceraldehyde 3-phosphate + Orthophosphate + NAD+ <=> 3-Phospho-D-glyceroyl phosphate + NADH + H+ (R01061, EC 1.2.1.12). Catalysed by glyceraldehyde 3-phosphate dehydrogenase (phosphorylating): gapA (WJ16_02810).
3) 3-Phospho-D-glyceroyl phosphate <=> 3-Phospho-D-glycerate. ATP + 3-Phospho-D-glycerate <=> ADP + 3-Phospho-D-glyceroyl phosphate (R01512, EC 2.7.2.3). Catalysed by phosphoglycerate kinase: WJ16_13480.
4) 3-Phospho-D-glycerate <=> 2-Phospho-D-glycerate. 2-Phospho-D-glycerate <=> 3-Phospho-D-glycerate (R01518, EC 5.4.2.11). Catalysed by 2,3-bisphosphoglycerate-dependent phosphoglycerate mutase: gpmA (WJ16_14550); 2,3-bisphosphoglycerate-dependent phosphoglycerate mutase: WJ16_03040.
5) 2-Phospho-D-glycerate <=> Phosphoenolpyruvate. 2-Phospho-D-glycerate <=> Phosphoenolpyruvate + H2O (R00658, EC 4.2.1.11). Catalysed by enolase 1/2/3: eno (WJ16_10865).
6) Phosphoenolpyruvate => Pyruvate. ATP + Pyruvate <=> ADP + Phosphoenolpyruvate (R00200, EC 2.7.1.40). Catalysed by pyruvate kinase: WJ16_13475.

## Glyoxylate cycle (module M00012, complete in this genome)
1) Acetyl-CoA + Oxaloacetate <=> Citrate. Reaction R00351 (gltA, WJ16_27820, WJ16_31870), as in step 1 of module M00009.
2) Citrate => cis-Aconitate. Reaction R01325 (WJ16_27930, acnA), as in step 2 of module M00009.
3) cis-Aconitate => Isocitrate. Reaction R01900 (WJ16_27930, acnA), as in step 2 of module M00009.
4) Isocitrate => Glyoxylate. Isocitrate <=> Succinate + Glyoxylate (R00479, EC 4.1.3.1). Catalysed by isocitrate/methylisocitrate lyase: WJ16_10505, WJ16_29820.
5) Acetyl-CoA + Glyoxylate <=> (S)-Malate. (S)-Malate + CoA <=> Acetyl-CoA + H2O + Glyoxylate (R00472, EC 2.3.3.9). Catalysed by malate synthase: WJ16_10525, WJ16_32445.
6) (S)-Malate <=> Oxaloacetate. Reaction R00342 (WJ16_23765), as in step 10 of module M00009.

## Entner-Doudoroff pathway, glucose-6P => glyceraldehyde-3P + pyruvate (module M00008, complete in this genome)
1) beta-D-Glucose 6-phosphate => D-Glucono-1,5-lactone 6-phosphate. Reaction R02736 (WJ16_04450, WJ16_31420), as in step 1 of module M00004.
2) D-Glucono-1,5-lactone 6-phosphate => 6-Phospho-D-gluconate. Reaction R02035 (WJ16_04445, WJ16_11280, WJ16_12065, WJ16_16210), as in step 2 of module M00004.
3) 6-Phospho-D-gluconate => 2-Dehydro-3-deoxy-6-phospho-D-gluconate. 6-Phospho-D-gluconate <=> 2-Dehydro-3-deoxy-6-phospho-D-gluconate + H2O (R02036, EC 4.2.1.12). Catalysed by phosphogluconate dehydratase: WJ16_02915.
4) 2-Dehydro-3-deoxy-6-phospho-D-gluconate <=> D-Glyceraldehyde 3-phosphate + Pyruvate (R05605, EC 4.1.2.14). Catalysed by 2-dehydro-3-deoxyphosphogluconate aldolase / (4S)-4-hydroxy-2-oxoglutarate aldolase: WJ16_02920.

## Glycine cleavage system (module M00621, complete in this genome)
1) Glycine + Lipoylprotein <=> [Protein]-S8-aminomethyldihydrolipoyllysine + CO2 (R03425, EC 1.4.4.2). Catalysed by glycine cleavage system P protein (glycine dehydrogenase): WJ16_00715.
2) [Protein]-S8-aminomethyldihydrolipoyllysine + Tetrahydrofolate <=> Dihydrolipoylprotein + 5,10-Methylenetetrahydrofolate + Ammonia (R04125, EC 2.1.2.10). Catalysed by glycine cleavage system T protein (aminomethyltransferase): WJ16_00725.
3) Dihydrolipoylprotein => Lipoylprotein. Dihydrolipoylprotein + NAD+ <=> Lipoylprotein + NADH + H+ (R03815, EC 1.8.1.4). Catalysed by dihydrolipoyl dehydrogenase: WJ16_05855, WJ16_07305, WJ16_11010.
4) From the substrate of step 2: Glycine + Tetrahydrofolate => Ammonia + 5,10-Methylenetetrahydrofolate. Glycine + Tetrahydrofolate + NAD+ <=> 5,10-Methylenetetrahydrofolate + Ammonia + CO2 + NADH + H+ (R01221, EC 1.4.1.27). Catalysed by glycine cleavage system P protein (glycine dehydrogenase): WJ16_00715; dihydrolipoyl dehydrogenase: WJ16_05855, WJ16_07305, WJ16_11010; glycine cleavage system T protein (aminomethyltransferase): WJ16_00725; glycine cleavage system H protein: WJ16_00720.

## Serine biosynthesis, glycerate-3P => serine (module M00020, complete in this genome)
1) 3-Phospho-D-glycerate => 3-Phosphonooxypyruvate. 3-Phospho-D-glycerate + NAD+ <=> 3-Phosphonooxypyruvate + NADH + H+ (R01513, EC 1.1.1.95). Catalysed by D-3-phosphoglycerate dehydrogenase / 2-oxoglutarate reductase: WJ16_15885, WJ16_18615, WJ16_27330.
2) 3-Phosphonooxypyruvate => O-Phospho-L-serine. O-Phospho-L-serine + 2-Oxoglutarate <=> 3-Phosphonooxypyruvate + L-Glutamate (R04173, EC 2.6.1.52). Catalysed by phosphoserine aminotransferase: WJ16_04855.
3) O-Phospho-L-serine => L-Serine. O-Phospho-L-serine + H2O <=> L-Serine + Orthophosphate (R00582, EC 3.1.3.3). Catalysed by phosphoserine phosphatase: WJ16_09125.

## Phosphate acetyltransferase-acetate kinase pathway, acetyl-CoA => acetate (module M00579, complete in this genome)
1) Acetyl-CoA <=> Acetyl phosphate. Acetyl-CoA + Orthophosphate <=> CoA + Acetyl phosphate (R00230, EC 2.3.1.8). Catalysed by phosphate acetyltransferase: WJ16_26180.
2) Acetyl phosphate <=> Acetate. ATP + Acetate <=> ADP + Acetyl phosphate (R00315, EC 2.7.2.1). Catalysed by acetate kinase: WJ16_26205.

## Reductive pentose phosphate cycle (Calvin cycle) (module M00165, partly present)
1) CO2 + D-Ribulose 1,5-bisphosphate => 3-Phospho-D-glycerate. Reaction R00024. No gene is listed for this step.
2) 3-Phospho-D-glycerate <=> 3-Phospho-D-glyceroyl phosphate. Reaction R01512 (WJ16_13480), as in step 3 of module M00002.
3) 3-Phospho-D-glyceroyl phosphate <=> D-Glyceraldehyde 3-phosphate. Reaction R01061 (gapA), as in step 2 of module M00002.
4) D-Glyceraldehyde 3-phosphate <=> Glycerone phosphate. Reaction R01015 (WJ16_11710), as in step 1 of module M00002.
5) D-Glyceraldehyde 3-phosphate + Glycerone phosphate <=> D-Fructose 1,6-bisphosphate. D-Fructose 1,6-bisphosphate <=> Glycerone phosphate + D-Glyceraldehyde 3-phosphate (R01068, EC 4.1.2.13). Catalysed by fructose-bisphosphate aldolase, class II: WJ16_13470.
6) D-Fructose 1,6-bisphosphate => D-Fructose 6-phosphate. D-Fructose 1,6-bisphosphate + H2O <=> D-Fructose 6-phosphate + Orthophosphate (R00762, EC 3.1.3.11). Catalysed by fructose-1,6-bisphosphatase I: WJ16_04715.
7) D-Fructose 6-phosphate + D-Glyceraldehyde 3-phosphate <=> D-Erythrose 4-phosphate + D-Xylulose 5-phosphate. Reaction R01067 (WJ16_02805, WJ16_20295, WJ16_20300), as in step 8 of module M00004.
8) D-Erythrose 4-phosphate + Glycerone phosphate => Sedoheptulose 1,7-bisphosphate. Sedoheptulose 1,7-bisphosphate <=> Glycerone phosphate + D-Erythrose 4-phosphate (R01829, EC 4.1.2.13). Catalysed by fructose-bisphosphate aldolase, class II: WJ16_13470.
9) From the product of step 7: D-Erythrose 4-phosphate + D-Fructose 6-phosphate <=> Sedoheptulose 7-phosphate + D-Glyceraldehyde 3-phosphate. Reaction R08575 (WJ16_12130), as in step 7 of module M00004.
10) From the product of step 8: Sedoheptulose 1,7-bisphosphate => Sedoheptulose 7-phosphate. Reaction R01845. No gene is listed for this step.
11) Sedoheptulose 7-phosphate + D-Glyceraldehyde 3-phosphate <=> D-Ribose 5-phosphate + D-Xylulose 5-phosphate. Reaction R01641 (WJ16_02805, WJ16_20295, WJ16_20300), as in step 6 of module M00004.
12) D-Ribose 5-phosphate <=> D-Ribulose 5-phosphate. Reaction R01056 (WJ16_07510), as in step 5 of module M00004.
13) From the product of step 11: D-Xylulose 5-phosphate <=> D-Ribulose 5-phosphate. Reaction R01529 (WJ16_02275), as in step 4 of module M00004.
14) D-Ribulose 5-phosphate => D-Ribulose 1,5-bisphosphate. Reaction R01523. No gene is listed for this step.

## Formaldehyde assimilation, serine pathway (module M00346, partly present)
1) Glycine => L-Serine. 5,10-Methylenetetrahydrofolate + Glycine + H2O <=> Tetrahydrofolate + L-Serine (R00945, EC 2.1.2.1). Catalysed by glycine hydroxymethyltransferase: glyA (WJ16_03655), WJ16_17640, glyA (WJ16_29965).
2) L-Serine => Hydroxypyruvate. Reaction R00588. No gene is listed for this step.
3) Hydroxypyruvate => D-Glycerate. D-Glycerate + NAD+ <=> Hydroxypyruvate + NADH + H+ (R01388, EC 1.1.1.29). Catalysed by glycerate dehydrogenase: WJ16_08510.
4) D-Glycerate => 2-Phospho-D-glycerate. Reaction R08572. No gene is listed for this step.
5) 2-Phospho-D-glycerate <=> Phosphoenolpyruvate. Reaction R00658 (eno), as in step 5 of module M00002.
6) Phosphoenolpyruvate => Oxaloacetate. Orthophosphate + Oxaloacetate <=> H2O + Phosphoenolpyruvate + CO2 (R00345, EC 4.1.1.31). Catalysed by phosphoenolpyruvate carboxylase: WJ16_12480.
7) Oxaloacetate <=> (S)-Malate. Reaction R00342 (WJ16_23765), as in step 10 of module M00009.
8) (S)-Malate => L-Malyl-CoA. Reaction R01256. No gene is listed for this step.
9) L-Malyl-CoA <=> Glyoxylate. Reaction R00473. No gene is listed for this step.
10) Glyoxylate => Glycine. Reaction R00588. No gene is listed for this step.

## Further reactions
* Acetyl-CoA => Malonyl-CoA. ATP + Acetyl-CoA + HCO3- <=> ADP + Orthophosphate + Malonyl-CoA (R00742, EC 6.4.1.2). Catalysed by acetyl-CoA carboxylase, biotin carboxylase subunit: WJ16_02635; acetyl-CoA carboxylase carboxyl transferase subunit alpha: WJ16_10700; acetyl-CoA carboxylase carboxyl transferase subunit beta: WJ16_23915; acetyl-CoA carboxylase biotin carboxyl carrier protein: WJ16_02640.
* 3-Methylfumaryl-CoA => (3S)-Citramalyl-CoA. 3-Methylfumaryl-CoA + H2O <=> (3S)-Citramalyl-CoA (R09282, EC 4.2.1.153). Catalysed by 3-methylfumaryl-CoA hydratase: WJ16_18905, WJ16_19805.
* (S)-3-Hydroxybutanoyl-CoA <=> Acetoacetyl-CoA. (S)-3-Hydroxybutanoyl-CoA + NAD+ <=> Acetoacetyl-CoA + NADH + H+ (R01975, EC 1.1.1.35). Catalysed by 3-hydroxyacyl-CoA dehydrogenase: WJ16_09760, WJ16_13955, WJ16_14660, WJ16_20020.
* Acetoacetyl-CoA <=> Acetyl-CoA. 2 Acetyl-CoA <=> CoA + Acetoacetyl-CoA (R00238, EC 2.3.1.16, 2.3.1.9). Catalysed by acetyl-CoA C-acetyltransferase: WJ16_09175, WJ16_09750, WJ16_14120, WJ16_16600, WJ16_17320, WJ16_20025, WJ16_26840, WJ16_26870.
* Pyruvate => Phosphoenolpyruvate. ATP + Pyruvate + H2O <=> AMP + Phosphoenolpyruvate + Orthophosphate (R00199, EC 2.7.9.2). Catalysed by pyruvate, water dikinase: WJ16_10280.
* Acetoacetyl-CoA <=> (R)-3-Hydroxybutanoyl-CoA. (R)-3-Hydroxybutanoyl-CoA + NADP+ <=> Acetoacetyl-CoA + NADPH + H+ (R01977, EC 1.1.1.36). Catalysed by acetoacetyl-CoA reductase: WJ16_09170, WJ16_14115, WJ16_26190.
* alpha-D-Glucose => alpha-D-Glucose 6-phosphate. ATP + alpha-D-Glucose <=> ADP + alpha-D-Glucose 6-phosphate (R01786, EC 2.7.1.2). Catalysed by glucokinase: WJ16_04440.
* Hydrogen peroxide => Oxygen. 2 Hydrogen peroxide <=> Oxygen + 2 H2O (R00009, EC 1.11.1.6). Catalysed by catalase: WJ16_00065, katE (WJ16_17045), WJ16_23590.
* Acetate => Acetyl-CoA. ATP + Acetate + CoA <=> AMP + Diphosphate + Acetyl-CoA (R00235, EC 6.2.1.1). Catalysed by acetyl-CoA synthetase: WJ16_06275, WJ16_11385, WJ16_16590, WJ16_29435, WJ16_30235.
* 10-Formyltetrahydrofolate => 5,10-Methenyltetrahydrofolate. 5,10-Methenyltetrahydrofolate + H2O <=> 10-Formyltetrahydrofolate + H+ (R01655, EC 3.5.4.9). Catalysed by methylenetetrahydrofolate dehydrogenase (NADP+) / methenyltetrahydrofolate cyclohydrolase: WJ16_11035.
* 5,10-Methenyltetrahydrofolate => 5,10-Methylenetetrahydrofolate. 5,10-Methylenetetrahydrofolate + NADP+ <=> 5,10-Methenyltetrahydrofolate + NADPH (R01220, EC 1.5.1.5). Catalysed by methylenetetrahydrofolate dehydrogenase (NADP+) / methenyltetrahydrofolate cyclohydrolase: WJ16_11035.
* 5,10-Methylenetetrahydrofolate => 5-Methyltetrahydrofolate. 5-Methyltetrahydrofolate + NAD+ <=> 5,10-Methylenetetrahydrofolate + NADH + H+ (R07168, EC 1.5.1.54). Catalysed by methylenetetrahydrofolate reductase (NADH): WJ16_00980.
* 3-Oxopropanoate => Acetyl-CoA. 3-Oxopropanoate + CoA + NAD+ <=> Acetyl-CoA + CO2 + NADH + H+ (R00705, EC 1.2.1.18, 1.2.1.27). Catalysed by malonate-semialdehyde dehydrogenase (acetylating) / methylmalonate-semialdehyde dehydrogenase: WJ16_06920, WJ16_24280, WJ16_25610, WJ16_29430.
* 3-Oxopropanoate => Acetyl-CoA. 3-Oxopropanoate + CoA + NADP+ <=> Acetyl-CoA + CO2 + NADPH + H+ (R00706, EC 1.2.1.18). Catalysed by malonate-semialdehyde dehydrogenase (acetylating) / methylmalonate-semialdehyde dehydrogenase: WJ16_06920, WJ16_24280, WJ16_25610, WJ16_29430.
* 2-Dehydro-3-deoxy-D-gluconate => 2-Dehydro-3-deoxy-6-phospho-D-gluconate. ATP + 2-Dehydro-3-deoxy-D-gluconate <=> ADP + 2-Dehydro-3-deoxy-6-phospho-D-gluconate (R01541, EC 2.7.1.45). Catalysed by 2-dehydro-3-deoxygluconokinase: WJ16_08830, WJ16_09145.
* Glycerone => Glycerone phosphate. ATP + Glycerone <=> ADP + Glycerone phosphate (R01011, EC 2.7.1.29). Catalysed by triose/dihydroxyacetone kinase / FAD-AMP lyase (cyclizing): WJ16_19785.
* (S)-Malate <=> Pyruvate + CO2. (S)-Malate + NADP+ <=> Pyruvate + CO2 + NADPH + H+ (R00216, EC 1.1.1.40). Catalysed by malate dehydrogenase (oxaloacetate-decarboxylating)(NADP+): WJ16_01180, WJ16_02765, WJ16_21610.
* L-Serine => O-Acetyl-L-serine. L-Serine + Acetyl-CoA <=> O-Acetyl-L-serine + CoA (R00586, EC 2.3.1.30). Catalysed by serine O-acetyltransferase: WJ16_10735, WJ16_20140, WJ16_21705.
* D-Ribose 5-phosphate <=> 5-Phospho-alpha-D-ribose 1-diphosphate. ATP + D-Ribose 5-phosphate <=> AMP + 5-Phospho-alpha-D-ribose 1-diphosphate (R01049, EC 2.7.6.1). Catalysed by ribose-phosphate pyrophosphokinase: WJ16_14280.
* 2-Oxoglutarate <=> L-Glutamate. L-Glutamate + NADP+ + H2O <=> 2-Oxoglutarate + Ammonia + NADPH + H+ (R00248, EC 1.4.1.3). Catalysed by glutamate dehydrogenase (NAD(P)+): WJ16_02955.
* Pyruvate => Acetyl-CoA. Pyruvate + CoA + NAD+ <=> Acetyl-CoA + CO2 + NADH + H+ (R00209, EC 1.2.1.104). Catalysed by pyruvate dehydrogenase E1 component: aceE (WJ16_11020); dihydrolipoyl dehydrogenase: WJ16_05855, WJ16_07305, WJ16_11010; pyruvate dehydrogenase E2 component (dihydrolipoyllysine-residue acetyltransferase): WJ16_09415, WJ16_11015.
* Crotonoyl-CoA => Butanoyl-CoA. Butanoyl-CoA + NAD+ <=> Crotonoyl-CoA + NADH + H+ (R01171, EC 1.3.1.44). Catalysed by enoyl-[acyl-carrier protein] reductase / trans-2-enoyl-CoA reductase (NAD+): WJ16_31620.
* (S)-3-Hydroxybutanoyl-CoA <=> Acetoacetyl-CoA. (S)-3-Hydroxybutanoyl-CoA + NADP+ <=> Acetoacetyl-CoA + NADPH + H+ (R01976, EC 1.1.1.157). Catalysed by 3-hydroxybutyryl-CoA dehydrogenase: WJ16_17325, WJ16_22270, WJ16_27315.
* D-Glyceraldehyde 3-phosphate => 3-Phospho-D-glycerate. D-Glyceraldehyde 3-phosphate + NADP+ + H2O <=> 3-Phospho-D-glycerate + NADPH + H+ (R01058, EC 1.2.1.9). Catalysed by glyceraldehyde-3-phosphate dehydrogenase (NADP+): WJ16_21535.
* 2-Oxoglutarate => Succinyl-CoA. 2-Oxoglutarate + CoA + NAD+ <=> Succinyl-CoA + CO2 + NADH + H+ (R08549, EC 1.2.1.105). Catalysed by 2-oxoglutarate dehydrogenase E1 component: sucA; dihydrolipoyl dehydrogenase: WJ16_05855, WJ16_07305, WJ16_11010; 2-oxoglutarate dehydrogenase E2 component (dihydrolipoamide succinyltransferase): WJ16_07300.
* alpha-D-Glucose 6-phosphate <=> beta-D-Fructose 6-phosphate (R02740, EC 5.3.1.9). Catalysed by glucose-6-phosphate isomerase: WJ16_09815.
* L-Serine => Ammonia + Pyruvate. L-Serine <=> Pyruvate + Ammonia (R00220, EC 4.3.1.17, 4.3.1.19). Catalysed by L-serine dehydratase: WJ16_00705, WJ16_30420; threonine dehydratase: WJ16_09975, WJ16_14035; L-serine/L-threonine ammonia-lyase: WJ16_05950.
* Formate => CO2. Formate + NAD+ <=> H+ + CO2 + NADH (R00519, EC 1.17.1.9). Catalysed by formate dehydrogenase: WJ16_18060; formate dehydrogenase major subunit: WJ16_04800, WJ16_24015, WJ16_24020; formate dehydrogenase iron-sulfur subunit: WJ16_04805, WJ16_24025; formate dehydrogenase subunit delta: WJ16_04795; formate dehydrogenase subunit gamma: WJ16_04810, WJ16_24030.
* D-Gluconic acid => 6-Phospho-D-gluconate. ATP + D-Gluconic acid <=> ADP + 6-Phospho-D-gluconate (R01737, EC 2.7.1.12). Catalysed by gluconokinase: WJ16_02930.
* Formaldehyde => Formate. S-Formylglutathione + H2O <=> Formate + Glutathione (R00527, EC 3.1.2.12). Catalysed by S-formylglutathione hydrolase: WJ16_13355.
* Formaldehyde => Formate. Formaldehyde + NAD+ + H2O <=> Formate + NADH + H+ (R00604, EC 1.2.1.46). Catalysed by glutathione-independent formaldehyde dehydrogenase: WJ16_30000.
* Formaldehyde => Formate. S-(Hydroxymethyl)glutathione + NAD+ <=> S-Formylglutathione + NADH + H+ (R06983, EC 1.1.1.284). Catalysed by S-(hydroxymethyl)glutathione dehydrogenase / alcohol dehydrogenase: WJ16_13360.
* D-Glucono-1,5-lactone => D-Gluconic acid. D-Glucono-1,5-lactone + H2O <=> D-Gluconic acid (R01519, EC 3.1.1.17). Catalysed by gluconolactonase: WJ16_18610.

## Modules complete in this genome
* Serine biosynthesis, glycerate-3P => serine (M00020)
* Citrate cycle, first carbon oxidation, oxaloacetate => 2-oxoglutarate (M00010)
* Citrate cycle, second carbon oxidation, 2-oxoglutarate => oxaloacetate (M00011)
* Glyoxylate cycle (M00012)
* Glycolysis, core module involving three-carbon compounds (M00002)
* Pentose phosphate pathway (Pentose phosphate cycle) (M00004)
* PRPP biosynthesis, ribose-5P => PRPP (M00005)
* Pentose phosphate pathway, oxidative phase, glucose-6P => ribulose-5P (M00006)
* Pentose phosphate pathway, non-oxidative phase, fructose-6P => ribose-5P (M00007)
* Entner-Doudoroff pathway, glucose-6P => glyceraldehyde-3P + pyruvate (M00008)
* Citrate cycle (TCA cycle, Krebs cycle) (M00009)
* Glycine cleavage system (M00621)
* Phosphate acetyltransferase-acetate kinase pathway, acetyl-CoA => acetate (M00579)
* CAM (Crassulacean acid metabolism), dark (M00168)
* Pyruvate oxidation, pyruvate => acetyl-CoA (M00307)
* Methylcitrate cycle (M00982)
